alpha-Linolenic acid metabolism - Campylobacter lari RM16701
KEGG pathway clr00592
Organism: Campylobacter lari RM16701 (Prokaryotes > Bacteria > Campylobacterota > Campylobacter)
The steps and any description are KEGG's general ones. This genome's genes are matched to them by orthology.
Class: Metabolism > Lipid metabolism

[Reactions]
- Phosphatidylcholine => (9Z,12Z,15Z)-Octadecatrienoic acid. Phosphatidylcholine + H2O <=> 1-Acyl-sn-glycero-3-phosphocholine + (9Z,12Z,15Z)-Octadecatrienoic acid (R07859, EC 3.1.1.4). Catalysed by phospholipase A1/A2: pldA (UPTC16701_1506).
- Phosphatidylcholine => (9Z,12Z,15Z)-Octadecatrienoic acid. Phosphatidylcholine + H2O <=> 2-Acyl-sn-glycero-3-phosphocholine + (9Z,12Z,15Z)-Octadecatrienoic acid (R07860, EC 3.1.1.32). Catalysed by phospholipase A1/A2: pldA.
